One subsystem of Mannheimia succiniciproducens MBEL55E SEED model (ModelSEED/ProjectNotebooks), a genome-scale metabolic model of [Mannheimia] succiniciproducens MBEL55E: 3 reactions and 2 genes.

- Acetyl-CoA + D-Glucosamine1-phosphate → CoA + H+ + N-Acetyl-D-glucosamine1-phosphate in the cytosol. Acetyl-CoA:D-glucosamine-1-phosphate N-acetyltransferase (EC 2.3.1.157), encoded by peg.1833.
- UTP + N-Acetyl-D-glucosamine1-phosphate ⇌ PPi + UDP-N-acetylglucosamine in the cytosol. UTP:N-acetyl-alpha-D-glucosamine-1-phosphate uridylyltransferase (EC 2.7.7.23), encoded by peg.1833.
- D-Glucosamine1-phosphate ⇌ D-Glucosamine phosphate in the cytosol. D-Glucosamine 1-phosphate 1,6-phosphomutase (EC 5.4.2.10), encoded by peg.907.

Genes: peg.1833, peg.907

Subsystem: Sialic Acid Metabolism